One subsystem of Pseudomonas putida KT2440 (brsynth/rptools), a genome-scale metabolic model of Pseudomonas putida KT2440: 8 reactions and 13 genes.

1. R2DA81553, EC 2.3.1.12, 2.3.1.168
   (R)-dihydrolipoamide + acetyl-CoA ⇌ CoA + S(6)-acetyldihydrolipoamide  (cytoplasm)
   Genes: Q88QZ6_PSEPK
   MetaNetX MNXR102430

2. R3662C7FC, EC 6.2.1.1
   diphosphate + AMP + acetyl-CoA ⇌ CoA + acetate + ATP  (cytoplasm)
   Genes: ACSA1_PSEPK or ACSA2_PSEPK
   Rhea 23176, 23177; KEGG R00235; MetaNetX MNXR95413

3. R3E60B554, EC 2.7.2.1, 2.7.2.15
   acetate + ATP ⇌ acetyl phosphate + ADP  (cytoplasm)
   Rhea 11352, 11353; KEGG R00315; MetaNetX MNXR95269

4. REA1C9317, EC 2.3.1.8
   CoA + acetyl phosphate ⇌ acetyl-CoA + phosphate  (cytoplasm)
   Genes: PTA_PSEPK
   Rhea 19521, 19522; KEGG R00230; MetaNetX MNXR103319

5. R60B0BE3, EC 1.2.1.10
   CoA + acetaldehyde + NAD(+) ⇌ H(+) + NADH + acetyl-CoA  (cytoplasm)
   Genes: pWW0_093
   Rhea 23288, 23289; KEGG R00228; MetaNetX MNXR95210

6. R65796506_2, EC 1.2.1.3, 1.2.1.5
   2 H(+) + NADH + acetate ⇌ H2O + acetaldehyde + NAD(+)  (cytoplasm)
   Genes: Q88QE9_PSEPK
   Rhea 25294, 25295; KEGG R00710; MetaNetX MNXR95749

7. R65796506_1, EC 1.2.1.3, 1.2.1.5
   H2O + acetaldehyde + NAD(+) → 2 H(+) + NADH + acetate  (cytoplasm)
   Genes: Q88CC3_PSEPK or Q88H97_PSEPK or Q88JF5_PSEPK or Q88JG9_PSEPK or Q88JR0_PSEPK or Q88QE9_PSEPK
   Rhea 25294, 25295; KEGG R00710; MetaNetX MNXR95749

8. RF10CB6AE, EC 1.8.1.4
   (R)-dihydrolipoamide + NAD(+) ⇌ H(+) + NADH + (R)-lipoamide  (cytoplasm)
   Genes: Q88C17_PSEPK or Q88FB1_PSEPK
   Rhea 33059, 33060; KEGG R01698; MetaNetX MNXR100066

Genes: Q88QZ6_PSEPK, ACSA1_PSEPK, ACSA2_PSEPK, pWW0_093, Q88CC3_PSEPK, Q88H97_PSEPK, Q88JF5_PSEPK, Q88JG9_PSEPK, Q88JR0_PSEPK, Q88QE9_PSEPK, PTA_PSEPK, Q88C17_PSEPK, Q88FB1_PSEPK

Subsystem: seed:Pyruvate metabolism II/ acetyl-CoA, acetogenesis from pyruvate/Acetaldehyde to AcetylCoA